Histidine metabolism in Dorea longicatena DSM 13814
Subsystem of AGORA2 Dorea longicatena DSM 13814, a genome-scale metabolic model of Dorea longicatena DSM 13814, version 2.01. It holds 12 reactions and 11 genes.

reaction | equation | compartment | EC | gene rule | PMID
ATPPRT: ATP phosphoribosyltransferase | ATP + 5-Phospho-alpha-D-ribose 1-diphosphate -> Diphosphate + 1-(5-Phosphoribosyl)-ATP | cytosol | 2.4.2.17 | 411462.6.425_2.peg or 411462.6.426_1.peg | -
PRATPP: phosphoribosyl-ATP pyrophosphatase | H2O + 1-(5-Phosphoribosyl)-ATP -> H+ + Diphosphate + 1-(5-Phosphoribosyl)-AMP | cytosol | 3.6.1.31 | 411462.6.429_5_4.peg | -
PRAMPC: phosphoribosyl-AMP cyclohydrolase | H2O + 1-(5-Phosphoribosyl)-AMP -> 1-(5-Phosphoribosyl)-5-[(5-phosphoribosylamino)methylideneamino]imidazole-4-carboxamide | cytosol | 3.5.4.19 | 411462.6.429_5_4.peg | -
PRMICI: 1-(5-phosphoribosyl)-5-[(5-phosphoribosylamino)methylideneamino)imidazole-4-carboxamide isomerase | 1-(5-Phosphoribosyl)-5-[(5-phosphoribosylamino)methylideneamino]imidazole-4-carboxamide <-> 5-[(5-phospho-1-deoxyribulos-1-ylamino)methylideneamino]-1-(5-phosphoribosyl)imidazole-4-carboxamide | cytosol | 5.3.1.16 | 411462.6.184_6.peg | -
IG3PS: Imidazole-glycerol-3-phosphate synthase | L-glutamine + 5-[(5-phospho-1-deoxyribulos-1-ylamino)methylideneamino]-1-(5-phosphoribosyl)imidazole-4-carboxamide -> 5-Amino-1-(5-Phospho-D-ribosyl)imidazole-4-carboxamide + D-erythro-1-(Imidazol-4-yl)glycerol 3-phosphate + L-glutamate + H+ | cytosol | 2.4.2.- | 411462.6.1903_7.peg | -
IGPDH: imidazoleglycerol-phosphate dehydratase | D-erythro-1-(Imidazol-4-yl)glycerol 3-phosphate -> H2O + 3-(Imidazol-4-yl)-2-oxopropyl phosphate | cytosol | 4.2.1.19 | 411462.6.428_8.peg | -
HSTPTr: Histidinol-phosphate aminotransferase (EC 2.6.1.9) | 2-Oxoglutarate + L-Histidinol phosphate <-> L-glutamate + 3-(Imidazol-4-yl)-2-oxopropyl phosphate | cytosol | 2.6.1.9 | 411462.6.2708_9.peg | -
HISTP: histidinol-phosphatase | H2O + L-Histidinol phosphate -> L-Histidinol + phosphate | cytosol | 3.1.3.15 | 411462.6.1438_11.peg | -
HISTD: histidinol dehydrogenase | H2O + L-Histidinol + 2 NAD+ -> 3 H+ + L-histidine + 2 NADH | cytosol | 1.1.1.23 | 411462.6.427_15.peg | -
HISTDOX: L-histidinol:NAD+ oxidoreductase | L-Histidinol + NAD+ <-> H+ + L-Histidinal + NADH | cytosol | - | 411462.6.peg.427 | -
HISTLOX: L-histidinal:NAD+ oxidoreductase | H2O + L-Histidinal + NAD+ -> 2 H+ + L-histidine + NADH | cytosol | - | 411462.6.peg.427 | -
IMACTD: Imidazole Acetaldeyde Dehydrogenase | H2O + imidazole-4-acetaldehyde + NAD+ -> 2 H+ + imidazol-4-ylacetate + NADH | cytosol | 1.2.1.3 | 411462.6.peg.64 | -

Genes: 411462.6.425_2.peg, 411462.6.426_1.peg, 411462.6.427_15.peg, 411462.6.peg.427, 411462.6.1438_11.peg, 411462.6.2708_9.peg, 411462.6.1903_7.peg, 411462.6.428_8.peg, 411462.6.peg.64, 411462.6.429_5_4.peg, 411462.6.184_6.peg